KBase model GCF_001543175.1: Reactions with no subsystem (part 1 of 2)
Organism: Aerococcus urinae
201 reactions and 155 genes.

- ATP + CoA + fa6 -> PPi + AMP + fa6coa in the cytosol. FACOAL160(ISO) (EC 6.2.1.3), encoded by AWM73_RS05375.
- fa6coa + 1-isohexadecanoyl-sn-glycerol 3-phosphate -> CoA + H+ + 1,2-diisohexadecanoyl-sn-glycerol 3-phosphate in the cytosol. isohexadecanoyl-1-acylglycerol-3-phosphate O-acyltransferase (EC 2.3.1.51), encoded by AWM73_RS04040.
- CTP + 1,2-diisohexadecanoyl-sn-glycerol 3-phosphate <-> PPi + H+ + CDP-1,2-diisohexadecanoylglycerol in the cytosol. isohexadecanoyl-phosphatidate cytidylyltransferase (EC 2.7.7.41), encoded by AWM73_RS04150.
- Glycerol-3-phosphate + CDP-1,2-diisohexadecanoylglycerol <-> CMP + Diisohexadecanoylphosphatidylglycerophosphate in the cytosol. isohexadecanoyl-CDPdiacylglycerol:sn-glycerol-3-phosphate 3-phosphatidyltransferase (EC 2.7.8.5), encoded by pgsA [AWM73_RS02960].
- Glycerol-3-phosphate + fa6coa -> CoA + 1-isohexadecanoyl-sn-glycerol 3-phosphate in the cytosol. isohexadecanoyl-glycerol-3-phosphate O-acyltransferase (EC 2.3.1.15), encoded by plsY [AWM73_RS04355] and plsX [AWM73_RS02175].
- CoA + 2 H+ + 14-methyl-pentadecanoyl-ACP <-> fa6coa + ACP in the cytosol. 14-methyl-pentadecanoyl-ACP:[acyl-carrier-protein] transferase (EC 2.3.1.0), encoded by fabD [AWM73_RS04865].
- CoA + Myristoyl-ACP <-> Myristoyl-CoA + ACP in the cytosol. [Acyl-carrier-protein] acetyltransferase, encoded by fabD [AWM73_RS04865].
- Glycerol-3-phosphate + Myristoyl-CoA -> CoA + 1-tetradecanoyl-sn-glycerol 3-phosphate in the cytosol. myristoyl-glycerol-3-phosphate O-acyltransferase (EC 2.3.1.15), encoded by plsY [AWM73_RS04355] and plsX [AWM73_RS02175].
- H+ + Myristoyl-CoA + 1-tetradecanoyl-sn-glycerol 3-phosphate -> CoA + 1,2-ditetradecanoyl-sn-glycerol 3-phosphate in the cytosol. myristoyl-1-acylglycerol-3-phosphate O-acyltransferase (EC 2.3.1.51), encoded by AWM73_RS04040.
- CoA + H+ + Octodecanoyl-ACP <-> strcoa + ACP in the cytosol. stearyl-ACP:[acyl-carrier-protein] transferase (EC 2.3.1.3), encoded by fabD [AWM73_RS04865].
- H+ + strcoa + 1-octadecanoyl-sn-glycerol 3-phosphate -> CoA + 1,2-dioctadecanoyl-sn-glycerol 3-phosphate in the cytosol. stearoyl-1-acylglycerol-3-phosphate O-acyltransferase (EC 2.3.1.51), encoded by AWM73_RS04040.
- CoA + 2 H+ + 13-methyl-tetra-decanoyl-ACP <-> fa3coa + ACP in the cytosol. 13-methyl-tetra-decanoyl-ACP:[acyl-carrier-protein] transferase (EC 2.3.1.0), encoded by fabD [AWM73_RS04865].
- Glycerol-3-phosphate + fa3coa -> CoA + 1-isopentadecanoyl-sn-glycerol 3-phosphate in the cytosol. isopentadecanoyl-glycerol-3-phosphate O-acyltransferase (EC 2.3.1.15), encoded by plsY [AWM73_RS04355] and plsX [AWM73_RS02175].
- fa3coa + 1-isopentadecanoyl-sn-glycerol 3-phosphate -> CoA + H+ + 1,2-diisopentadecanoyl-sn-glycerol 3-phosphate in the cytosol. isopentadecanoyl-1-acylglycerol-3-phosphate O-acyltransferase (EC 2.3.1.51), encoded by AWM73_RS04040.
- CTP + 1,2-diisopentadecanoyl-sn-glycerol 3-phosphate <-> PPi + H+ + CDP-1,2-diisopentadecanoylglycerol in the cytosol. isopentadecanoyl-phosphatidate cytidylyltransferase (EC 2.7.7.41), encoded by AWM73_RS04150.
- Glycerol-3-phosphate + CDP-1,2-diisopentadecanoylglycerol <-> CMP + Diisopentadecanoylphosphatidylglycerophosphate in the cytosol. isopentadecanoyl-CDPdiacylglycerol:sn-glycerol-3-phosphate 3-phosphatidyltransferase (EC 2.7.8.5), encoded by pgsA [AWM73_RS02960].
- 2-Methylbutyryl-CoA + ACP <-> CoA + H+ + 2-methylbutyryl-ACP in the cytosol. 2-methylbutanoyl-CoA:[acyl-carrier-protein] transferase (EC 2.3.1.0), encoded by fabD [AWM73_RS04865].
- Malonyl-acyl-carrierprotein- + 2-methylbutyryl-ACP -> CO2 + ACP + 4-methyl-3-oxo-hexanoyl-ACP in the cytosol. 4-methyl-3-oxo-hexanoyl-ACP:malonyl-[acyl-carrier-protein] C-acyltransferase (decarboxylating) (EC 2.3.1.0), encoded by fabF [AWM73_RS04855] and AWM73_RS04880.
- Isobutyryl-CoA + ACP <-> CoA + H+ + isobutyryl-ACP in the cytosol. 2-methylpropionyl-CoA:[acyl-carrier-protein] transferase (EC 2.3.1.0), encoded by fabD [AWM73_RS04865].
- Malonyl-acyl-carrierprotein- + isobutyryl-ACP -> CO2 + ACP + 4-methyl-3-oxo-pentanoyl-ACP in the cytosol. 2-methylpropionyl-ACP:malonyl-[acyl-carrier-protein] C-acyltransferase (decarboxylating) (EC 2.3.1.0), encoded by fabF [AWM73_RS04855] and AWM73_RS04880.
- CoA + 2 H+ + 14-methyl-hexa-decanoyl-ACP <-> fa12coa + ACP in the cytosol. 14-methyl-hexa-decanoyl-ACP:[acyl-carrier-protein] transferase (EC 2.3.1.0), encoded by fabD [AWM73_RS04865].
- fa12coa + 1-anteisoheptadecanoyl-sn-glycerol 3-phosphate -> CoA + H+ + 1,2-dianteisoheptadecanoyl-sn-glycerol 3-phosphate in the cytosol. anteisoheptadecanoyl-1-acylglycerol-3-phosphate O-acyltransferase (EC 2.3.1.51), encoded by AWM73_RS04040.
- CTP + 1,2-dianteisoheptadecanoyl-sn-glycerol 3-phosphate <-> PPi + H+ + CDP-1,2-dianteisoheptadecanoylglycerol in the cytosol. anteisoheptadecanoyl-phosphatidate cytidylyltransferase (EC 2.7.7.41), encoded by AWM73_RS04150.
- Glycerol-3-phosphate + CDP-1,2-dianteisoheptadecanoylglycerol <-> CMP + Dianteisoheptadecanoylphosphatidylglycerophosphate in the cytosol. anteisoheptadecanoyl-CDPdiacylglycerol:sn-glycerol-3-phosphate 3-phosphatidyltransferase (EC 2.7.8.5), encoded by pgsA [AWM73_RS02960].
- H2O + Dianteisoheptadecanoylphosphatidylglycerophosphate -> Phosphate + H+ + Dianteisoheptadecanoylphosphatidylglycerol in the cytosol. anteisoheptadecanoyl-Phosphatidylglycerophosphate phosphohydrolase (EC 3.1.3.27), no gene assigned.
- 2 Dianteisoheptadecanoylphosphatidylglycerol <-> Glycerol + Anteisoheptadecanoylcardiolipin (B. subtilis) in the cytosol. anteisoheptadecanoyl-cardiolipin synthase, encoded by cls [AWM73_RS02090].
- 2 Phosphatidylglycerol dioctadecanoyl <-> Glycerol + Stearoylcardiolipin (B. subtilis) in the cytosol. stearoyl-cardiolipin synthase, encoded by cls [AWM73_RS02090].
- 2 Diisoheptadecanoylphosphatidylglycerol <-> Glycerol + Isoheptadecanoylcardiolipin (B. subtilis) in the cytosol. isoheptadecanoyl-cardiolipin synthase, encoded by cls [AWM73_RS02090].
- 2 Phosphatidylglycerol ditetradecanoyl <-> Glycerol + Myristoylcardiolipin (B. subtilis) in the cytosol. myristoyl-cardiolipin synthase, encoded by cls [AWM73_RS02090].
- 2 Diisohexadecanoylphosphatidylglycerol <-> Glycerol + Isohexadecanoylcardiolipin (B. subtilis) in the cytosol. isohexadecanoyl-cardiolipin synthase, encoded by cls [AWM73_RS02090].
- 2 Diisopentadecanoylphosphatidylglycerol <-> Glycerol + Isopentadecanoylcardiolipin (B. subtilis) in the cytosol. isopentadecanoyl-cardiolipin synthase, encoded by cls [AWM73_RS02090].
- 2 Phosphatidylglycerol dihexadecanoyl <-> Glycerol + Palmitoylcardiolipin (B. subtilis) in the cytosol. palmitoyl-cardiolipin synthase, encoded by cls [AWM73_RS02090].
- 2 Diisotetradecanoylphosphatidylglycerol <-> Glycerol + Isotetradecanoylcardiolipin (B. subtilis) in the cytosol. isotetradecanoyl-cardiolipin synthase, encoded by cls [AWM73_RS02090].
- 2 Dianteisopentadecanoylphosphatidylglycerol <-> Glycerol + Anteisopentadecanoylcardiolipin (B. subtilis) in the cytosol. anteisopentadecanoyl-cardiolipin synthase, encoded by cls [AWM73_RS02090].
- 41.2914 ATP + 0.00793966 NAD + 0.00793966 NADP + 0.00793966 CoA + 0.00793966 FAD + 0.00793966 Pyridoxal phosphate + 0.00793966 S-Adenosyl-L-methionine + 0.261005 L-Glutamate + 0.00793966 Heme + 0.00793966 Mn2+ + 0.409331 Glycine + 0.00793966 Zn2+ + 0.267561 L-Alanine + 0.0424026 GTP + 0.323695 L-Lysine + 0.148326 L-Aspartate + 0.00793966 GSH + 0.00793966 Sulfate + 0.193398 L-Arginine + 0.0261242 CTP + 0.261005 L-Glutamine + 0.216753 L-Serine + 0.00793966 TPP + 0.00793966 Cu2+ + 0.113498 L-Methionine + 0.0282247 UTP + 0.00793966 Ca2+ + 0.0544956 L-Tryptophan + 0.176189 L-Phenylalanine + 41.257 H+ + 0.11104 L-Tyrosine + 0.056954 L-Cysteine + 0.00793966 Tetrahydrofolate + 0.00793966 Cl- + 0.34746 L-Leucine + 0.0154265 dATP + 0.00793966 Putrescine + 0.0819482 L-Histidine + 0.161028 L-Proline + 0.148326 L-Asparagine + 0.00793966 Co2+ + 0.307716 L-Valine + 0.186842 L-Threonine + 0.00793966 Calomide + 0.00793966 10-Formyltetrahydrofolate + 0.00793966 K+ + 0.00793966 Riboflavin + 0.0114489 dGTP + 0.00793966 Mg + 0.00793966 Spermidine + 0.270429 L-Isoleucine + 0.00793966 5-Methyltetrahydrofolate + 0.0114489 dCTP + 0.0154265 TTP + 0.00793966 Siroheme + 0.00180606 Bactoprenyl diphosphate + 0.00793966 Fe2+ + 0.00793966 fe3 + 0.00180606 tcam + 0.00793966 ACP + 0.00793966 2-Demethylmenaquinone 8 + 0.00793966 Menaquinone 8 + 0.00858713 phosphatidylethanolamine dioctadecanoyl + 0.00858713 Phosphatidylglycerol dioctadecanoyl + 0.00793966 Ubiquinone-8 + 0.00180606 Peptidoglycan polymer (n subunits) + 0.00180606 glycerol teichoic acid (n=45), linked, unsubstituted + 0.00180606 glycerol teichoic acid (n=45), linked, D-ala substituted + 0.00180606 glycerol teichoic acid (n=45), linked, glucose substituted + 0.00858713 Diisoheptadecanoylphosphatidylethanolamine + 0.00858713 Dianteisoheptadecanoylphosphatidylethanolamine + 0.00858713 Diisoheptadecanoylphosphatidylglycerol + 0.00858713 Dianteisoheptadecanoylphosphatidylglycerol + 0.00180606 Stearoyllipoteichoic acid (n=24), linked, unsubstituted + 0.00180606 Isoheptadecanoyllipoteichoic acid (n=24), linked, unsubstituted + 0.00180606 Anteisoheptadecanoyllipoteichoic acid (n=24), linked, unsubstituted + 0.00180606 Stearoyllipoteichoic acid (n=24), linked, glucose substituted + 0.00180606 Isoheptadecanoyllipoteichoic acid (n=24), linked, glucose substituted + 0.00180606 Anteisoheptadecanoyllipoteichoic acid (n=24), linked, glucose substituted + 0.00180606 Stearoyllipoteichoic acid (n=24), linked, N-acetyl-D-glucosamine + 0.00180606 Isoheptadecanoyllipoteichoic acid (n=24), linked, N-acetyl-D-glucosamine + 0.00180606 Anteisoheptadecanoyllipoteichoic acid (n=24), linked, N-acetyl-D-glucosamine + 0.00180606 Stearoyllipoteichoic acid (n=24), linked, D-alanine substituted + 0.00180606 Isoheptadecanoyllipoteichoic acid (n=24), linked, D-alanine substituted + 0.00180606 Anteisoheptadecanoyllipoteichoic acid (n=24), linked, D-alanine substituted + 0.00858713 Stearoylcardiolipin (B. subtilis) + 0.00858713 Isoheptadecanoylcardiolipin (B. subtilis) + 0.00858713 Anteisoheptadecanoylcardiolipin (B. subtilis) + Protein biosynthesis + DNA replication + RNA transcription -> 45.354 H2O + 41.257 ADP + 41.2491 Phosphate + 0.184897 PPi + 0.00793966 Dimethylbenzimidazole + 0.00793966 Cobinamide + Biomass + 0.00793966 apo-ACP + 0.00722423 Peptidoglycan polymer (n-1 subunits) in the cytosol. GramPositiveBiomass auto biomass, no gene assigned.
- Undecaprenyl-diphospho-N-acetylmuramoyl--N-acetylglucosamine-L-ala-D-glu-meso-2-6-diaminopimeloyl-D-ala-D-ala + Peptidoglycan polymer (n-1 subunits) <-> Bactoprenyl diphosphate + Peptidoglycan polymer (n subunits) in the cytosol. Peptidoglycan subunit synthesis, encoded by AWM73_RS03815 and AWM73_RS06365 and AWM73_RS06090.
- Prenol-45n teichoic acid-alanine substituted + Peptidoglycan polymer (n-1 subunits) -> H+ + Undecaprenylphosphate + glycerol teichoic acid (n=45), linked, D-ala substituted in the cytosol. Teichoic acid (D-alanine substituted) export (EC 3.6.3.40), no gene assigned.
- Prenol-45n teichoic acid-glucose substituted + Peptidoglycan polymer (n-1 subunits) -> H+ + Undecaprenylphosphate + glycerol teichoic acid (n=45), linked, glucose substituted in the cytosol. Teichoic acid (glucose substituted) export (EC 3.6.3.40), no gene assigned.
- Prenol-45n teichoic acid + Peptidoglycan polymer (n-1 subunits) -> H+ + Undecaprenylphosphate + glycerol teichoic acid (n=45), linked, unsubstituted in the cytosol. Teichoic acid (unsubstituted) export (EC 3.6.3.40), no gene assigned.
- L-Serine + CDP-1,2-dianteisoheptadecanoylglycerol -> CMP + 2 H+ + Dianteisoheptadecanoylphosphatidylserine in the cytosol. anteisoheptadecanoyl-CDPdiacylglycerol-serine O-phosphatidyltransferase (EC 2.7.8.8), no gene assigned.
- 2 H+ + Dianteisoheptadecanoylphosphatidylserine -> CO2 + Dianteisoheptadecanoylphosphatidylethanolamine in the cytosol. anteisoheptadecanoyl-phosphatidylserine decarboxylase (EC 4.1.1.65), no gene assigned.
- ADP + 1,2-dianteisoheptadecanoyl-sn-glycerol 3-phosphate -> ATP + 1,2-Dianteisoheptadecanoyl-sn-glycerol in the cytosol. anteisoheptadecanoyl-Diacylglycerol kinase (EC 2.7.1.107), no gene assigned.
- UDP-glucose + 1,2-Dianteisoheptadecanoyl-sn-glycerol -> UDP + Monoglucosyl-1,2 dianteisoheptadecanoylglycerol in the cytosol. anteisoheptadecanoyl-UDP-glucosyltransferase (monoglucosyl), no gene assigned.
- UDP-glucose + Monoglucosyl-1,2 dianteisoheptadecanoylglycerol -> UDP + Diglucosyl-1,2 dianteisoheptadecanoylglycerol in the cytosol. anteisoheptadecanoyl-UDP-glucosyltransferase (diglucosyl), no gene assigned.
- 24 CDPglycerol + Diglucosyl-1,2 dianteisoheptadecanoylglycerol -> 24 CMP + 24 H+ + Anteisoheptadecanoyllipoteichoic acid (n=24), linked, unsubstituted in the cytosol. anteisoheptadecanoyl-lipoteichoic acid synthesis (n=24), linked, unsubstituted (EC 2.7.8.12), no gene assigned.
- 24 ATP + 24 D-Alanine + Anteisoheptadecanoyllipoteichoic acid (n=24), linked, unsubstituted -> 24 PPi + 24 AMP + 48 H+ + Anteisoheptadecanoyllipoteichoic acid (n=24), linked, D-alanine substituted in the cytosol. anteisoheptadecanoyl-lipoteichoic acid synthesis (n=24), unlinked, D-alanine substituted, no gene assigned.
- 24 UDP-glucose + Anteisoheptadecanoyllipoteichoic acid (n=24), linked, unsubstituted -> 24 UDP + Anteisoheptadecanoyllipoteichoic acid (n=24), linked, glucose substituted in the cytosol. anteisoheptadecanoyl-lipoteichoic acid synthesis (n=24), linked, glucose substituted (EC 2.4.1.52), no gene assigned.
- 24 UDP-N-acetylglucosamine + Anteisoheptadecanoyllipoteichoic acid (n=24), linked, unsubstituted -> 24 UDP + Anteisoheptadecanoyllipoteichoic acid (n=24), linked, N-acetyl-D-glucosamine in the cytosol. anteisoheptadecanoyl-lipoteichoic acid synthesis (n=24), linked, N-acetylglucosamine substituted (EC 2.7.8.-), no gene assigned.
- Glycerol-3-phosphate + fa12coa -> CoA + 1-anteisoheptadecanoyl-sn-glycerol 3-phosphate in the cytosol. anteisoheptadecanoyl-glycerol-3-phosphate O-acyltransferase (EC 2.3.1.15), encoded by plsY [AWM73_RS04355] and plsX [AWM73_RS02175].
- CoA + 2 H+ + 12-methyl-tetra-decanoyl-ACP <-> fa4coa + ACP in the cytosol. 12-methyl-tetra-decanoyl-ACP:[acyl-carrier-protein] transferase (EC 2.3.1.0), encoded by fabD [AWM73_RS04865].
- Glycerol-3-phosphate + fa4coa -> CoA + 1-anteisopentadecanoyl-sn-glycerol 3-phosphate in the cytosol. anteisopentadecanoyl-glycerol-3-phosphate O-acyltransferase (EC 2.3.1.15), encoded by plsY [AWM73_RS04355] and plsX [AWM73_RS02175].
- fa4coa + 1-anteisopentadecanoyl-sn-glycerol 3-phosphate -> CoA + H+ + 1,2-dianteisopentadecanoyl-sn-glycerol 3-phosphate in the cytosol. anteisopentadecanoyl-1-acylglycerol-3-phosphate O-acyltransferase (EC 2.3.1.51), encoded by AWM73_RS04040.
- CTP + 1,2-dianteisopentadecanoyl-sn-glycerol 3-phosphate <-> PPi + H+ + CDP-1,2-dianteisopentadecanoylglycerol in the cytosol. anteisopentadecanoyl-phosphatidate cytidylyltransferase (EC 2.7.7.41), encoded by AWM73_RS04150.
- Glycerol-3-phosphate + CDP-1,2-dianteisopentadecanoylglycerol <-> CMP + Dianteisopentadecanoylphosphatidylglycerophosphate in the cytosol. anteisopentadecanoyl-CDPdiacylglycerol:sn-glycerol-3-phosphate 3-phosphatidyltransferase (EC 2.7.8.5), encoded by pgsA [AWM73_RS02960].
- CoA + 2 H+ + 12-methyl-tridecanoyl-ACP <-> fa1coa + ACP in the cytosol. 12-methyl-tridecanoyl-ACP:[acyl-carrier-protein] transferase (EC 2.3.1.0), encoded by fabD [AWM73_RS04865].
- fa1coa + 1-isotetradecanoyl-sn-glycerol 3-phosphate -> CoA + H+ + 1,2-diisotetradecanoyl-sn-glycerol 3-phosphate in the cytosol. isotetradecanoyl-1-acylglycerol-3-phosphate O-acyltransferase (EC 2.3.1.51), encoded by AWM73_RS04040.
- CTP + 1,2-diisotetradecanoyl-sn-glycerol 3-phosphate <-> PPi + H+ + CDP-1,2-diisotetradecanoylglycerol in the cytosol. isotetradecanoyl-phosphatidate cytidylyltransferase (EC 2.7.7.41), encoded by AWM73_RS04150.
- Glycerol-3-phosphate + CDP-1,2-diisotetradecanoylglycerol <-> CMP + Diisotetradecanoylphosphatidylglycerophosphate in the cytosol. isotetradecanoyl-CDPdiacylglycerol:sn-glycerol-3-phosphate 3-phosphatidyltransferase (EC 2.7.8.5), encoded by pgsA [AWM73_RS02960].
- Glycerol-3-phosphate + fa1coa -> CoA + 1-isotetradecanoyl-sn-glycerol 3-phosphate in the cytosol. isotetradecanoyl-glycerol-3-phosphate O-acyltransferase (EC 2.3.1.15), encoded by plsY [AWM73_RS04355] and plsX [AWM73_RS02175].
- CoA + 2 H+ + 15-methyl-hexa-decanoyl-ACP <-> fa11coa + ACP in the cytosol. 15-methyl-hexa-decanoyl-ACP:[acyl-carrier-protein] transferase (EC 2.3.1.0), encoded by fabD [AWM73_RS04865].
- Glycerol-3-phosphate + fa11coa -> CoA + 1-isoheptadecanoyl-sn-glycerol 3-phosphate in the cytosol. isoheptadecanoyl-glycerol-3-phosphate O-acyltransferase (EC 2.3.1.15), encoded by plsY [AWM73_RS04355] and plsX [AWM73_RS02175].
- fa11coa + 1-isoheptadecanoyl-sn-glycerol 3-phosphate -> CoA + H+ + 1,2-diisoheptadecanoyl-sn-glycerol 3-phosphate in the cytosol. isoheptadecanoyl-1-acylglycerol-3-phosphate O-acyltransferase (EC 2.3.1.51), encoded by AWM73_RS04040.
- CTP + 1,2-diisoheptadecanoyl-sn-glycerol 3-phosphate <-> PPi + H+ + CDP-1,2-diisoheptadecanoylglycerol in the cytosol. isoheptadecanoyl-phosphatidate cytidylyltransferase (EC 2.7.7.41), encoded by AWM73_RS04150.
- Glycerol-3-phosphate + CDP-1,2-diisoheptadecanoylglycerol <-> CMP + Diisoheptadecanoylphosphatidylglycerophosphate in the cytosol. isoheptadecanoyl-CDPdiacylglycerol:sn-glycerol-3-phosphate 3-phosphatidyltransferase (EC 2.7.8.5), encoded by pgsA [AWM73_RS02960].
- H2O + Diisoheptadecanoylphosphatidylglycerophosphate -> Phosphate + H+ + Diisoheptadecanoylphosphatidylglycerol in the cytosol. isoheptadecanoyl-Phosphatidylglycerophosphate phosphohydrolase (EC 3.1.3.27), no gene assigned.
- L-Serine + CDP-1,2-diisoheptadecanoylglycerol -> CMP + 2 H+ + Diisoheptadecanoylphosphatidylserine in the cytosol. isoheptadecanoyl-CDPdiacylglycerol-serine O-phosphatidyltransferase (EC 2.7.8.8), no gene assigned.
- 2 H+ + Diisoheptadecanoylphosphatidylserine -> CO2 + Diisoheptadecanoylphosphatidylethanolamine in the cytosol. isoheptadecanoyl-phosphatidylserine decarboxylase (EC 4.1.1.65), no gene assigned.
- H2O + 1,2-diisoheptadecanoyl-sn-glycerol 3-phosphate -> Phosphate + H+ + 1,2-Diisoheptadecanoyl-sn-glycerol in the cytosol. isoheptadecanoyl-phosphatidic acid phosphatase (EC 3.1.3.4), no gene assigned.
- UDP-glucose + 1,2-Diisoheptadecanoyl-sn-glycerol -> UDP + Monoglucosyl-1,2 diisoheptadecanoylglycerol in the cytosol. isoheptadecanoyl-UDP-glucosyltransferase (monoglucosyl), no gene assigned.
- UDP-glucose + Monoglucosyl-1,2 diisoheptadecanoylglycerol -> UDP + Diglucosyl-1,2 diisoheptadecanoylglycerol in the cytosol. isoheptadecanoyl-UDP-glucosyltransferase (diglucosyl), no gene assigned.
- 24 CDPglycerol + Diglucosyl-1,2 diisoheptadecanoylglycerol -> 24 CMP + 24 H+ + Isoheptadecanoyllipoteichoic acid (n=24), linked, unsubstituted in the cytosol. isoheptadecanoyl-lipoteichoic acid synthesis (n=24), linked, unsubstituted (EC 2.7.8.12), no gene assigned.
- 24 ATP + 24 D-Alanine + Isoheptadecanoyllipoteichoic acid (n=24), linked, unsubstituted -> 24 PPi + 24 AMP + 48 H+ + Isoheptadecanoyllipoteichoic acid (n=24), linked, D-alanine substituted in the cytosol. isoheptadecanoyl-lipoteichoic acid synthesis (n=24), unlinked, D-alanine substituted, no gene assigned.
- 24 UDP-glucose + Isoheptadecanoyllipoteichoic acid (n=24), linked, unsubstituted -> 24 UDP + Isoheptadecanoyllipoteichoic acid (n=24), linked, glucose substituted in the cytosol. isoheptadecanoyl-lipoteichoic acid synthesis (n=24), linked, glucose substituted (EC 2.4.1.52), no gene assigned.
- 24 UDP-N-acetylglucosamine + Isoheptadecanoyllipoteichoic acid (n=24), linked, unsubstituted -> 24 UDP + Isoheptadecanoyllipoteichoic acid (n=24), linked, N-acetyl-D-glucosamine in the cytosol. isoheptadecanoyl-lipoteichoic acid synthesis (n=24), linked, N-acetylglucosamine substituted (EC 2.7.8.-), no gene assigned.
- Isovaleryl-CoA + ACP <-> CoA + H+ + isovaleryl-ACP in the cytosol. 3-methylbutanoyl-CoA:[acyl-carrier-protein] transferase (EC 2.3.1.0), encoded by fabD [AWM73_RS04865].
- Malonyl-acyl-carrierprotein- + isovaleryl-ACP -> CO2 + ACP + 5-methyl-3-oxo-hexanoyl-ACP in the cytosol. 3-methylbutanoyl-ACP:malonyl-[acyl-carrier-protein] C-acyltransferase (decarboxylating) (EC 2.3.1.0), encoded by fabF [AWM73_RS04855] and AWM73_RS04880.
- NADPH + H+ + 5-methyl-3-oxo-hexanoyl-ACP <-> NADP + 5-methyl-3-hydroxy-hexanoyl-ACP in the cytosol. 5-methyl-3-oxo-hexanoyl-ACP:NADP+ oxidoreductase (EC 1.1.1.0), encoded by AWM73_RS07955 and fabG [AWM73_RS04090] and fabG [AWM73_RS04860] and AWM73_RS02440.
- 5-methyl-3-hydroxy-hexanoyl-ACP -> H2O + 5-methyl-trans-hex-2-enoyl-ACP in the cytosol. 5-methyl-3-hydroxy-hexanoyl-ACP hydro-lyase (EC 4.2.1.0), no gene assigned.
- NADPH + H+ + 5-methyl-trans-hex-2-enoyl-ACP -> NADP + 5-methyl-hexanoyl-ACP in the cytosol. 5-methyl-trans-hex-2-enoyl-ACP:NADP+ oxidoreductase (A-specific) (EC 1.3.1.0), no gene assigned.
- Malonyl-acyl-carrierprotein- + 5-methyl-hexanoyl-ACP -> CO2 + ACP + 7-methyl-3-oxo-octanoyl-ACP in the cytosol. 5-methyl-hexanoyl-ACP:malonyl-[acyl-carrier-protein] C-acyltransferase (decarboxylating) (EC 2.3.1.0), encoded by fabF [AWM73_RS04855] and AWM73_RS04880.
- NADPH + H+ + 7-methyl-3-oxo-octanoyl-ACP <-> NADP + 7-methyl-3-hydroxy-octanoyl-ACP in the cytosol. 7-methyl-3-oxo-octanoyl-ACP:NADP+ oxidoreductase (EC 1.1.1.0), encoded by AWM73_RS07955 and fabG [AWM73_RS04090] and fabG [AWM73_RS04860] and AWM73_RS02440.
- 7-methyl-3-hydroxy-octanoyl-ACP -> H2O + 7-methyl-trans-oct-2-enoyl-ACP in the cytosol. 7-methyl-3-hydroxy-octanoyl-ACP hydro-lyase (EC 4.2.1.0), no gene assigned.
- NADPH + H+ + 7-methyl-trans-oct-2-enoyl-ACP -> NADP + 7-methyl-octanoyl-ACP in the cytosol. 7-methyl-trans-oct-2-enoyl-ACP:NADP+ oxidoreductase (A-specific) (EC 1.3.1.0), no gene assigned.
- Malonyl-acyl-carrierprotein- + 7-methyl-octanoyl-ACP -> CO2 + ACP + 9-methyl-3-oxo-decanoyl-ACP in the cytosol. 7-methyl-octanoyl-ACP:malonyl-[acyl-carrier-protein] C-acyltransferase (decarboxylating) (EC 2.3.1.0), encoded by fabF [AWM73_RS04855] and AWM73_RS04880.
- NADPH + H+ + 9-methyl-3-oxo-decanoyl-ACP <-> NADP + 9-methyl-3-hydroxy-decanoyl-ACP in the cytosol. 9-methyl-3-oxo-decanoyl-ACP:NADP+ oxidoreductase (EC 1.1.1.0), encoded by fabG [AWM73_RS04090] and fabG [AWM73_RS04860] and AWM73_RS02440 and AWM73_RS07955.
- 9-methyl-3-hydroxy-decanoyl-ACP -> H2O + 9-methyl-trans-dec-2-enoyl-ACP in the cytosol. 9-methyl-3-hydroxy-decanoyl-ACP hydro-lyase (EC 4.2.1.0), no gene assigned.
- NADH + H+ + 9-methyl-trans-dec-2-enoyl-ACP -> NAD + 9-methyl-decanoyl-ACP in the cytosol. 9-methyl-trans-dec-2-enoyl-ACP:NAD+ oxidoreductase (A-specific) (EC 1.3.1.0), no gene assigned.
- Malonyl-acyl-carrierprotein- + 9-methyl-decanoyl-ACP -> CO2 + ACP + 11-methyl-3-oxo-dodecanoyl-ACP in the cytosol. 9-methyl-decanoyl-ACP:malonyl-[acyl-carrier-protein] C-acyltransferase (decarboxylating) (EC 2.3.1.0), encoded by fabF [AWM73_RS04855] and AWM73_RS04880.
- NADPH + H+ + 11-methyl-3-oxo-dodecanoyl-ACP <-> NADP + 11-methyl-3-hydroxy-dodecanoyl-ACP in the cytosol. 11-methyl-3-oxo-dodecanoyl-ACP:NADP+ oxidoreductase (EC 1.1.1.0), encoded by fabG [AWM73_RS04090] and fabG [AWM73_RS04860] and AWM73_RS02440 and AWM73_RS07955.
- 11-methyl-3-hydroxy-dodecanoyl-ACP -> H2O + 11-methyl-trans-dodec-2-enoyl-ACP in the cytosol. 11-methyl-3-hydroxy-dodecanoyl-ACP hydro-lyase (EC 4.2.1.0), no gene assigned.
- NADH + H+ + 11-methyl-trans-dodec-2-enoyl-ACP -> NAD + 11-methyl-dodecanoyl-ACP in the cytosol. 11-methyl-trans-dodec-2-enoyl-ACP:NAD+ oxidoreductase (A-specific) (EC 1.3.1.0), no gene assigned.
- Malonyl-acyl-carrierprotein- + 11-methyl-dodecanoyl-ACP -> CO2 + ACP + 13-methyl-3-oxo-tetra-decanoyl-ACP in the cytosol. 11-methyl-dodecanoyl-ACP:malonyl-[acyl-carrier-protein] C-acyltransferase (decarboxylating) (EC 2.3.1.0), encoded by fabF [AWM73_RS04855] and AWM73_RS04880.
- NADPH + H+ + 13-methyl-3-oxo-tetra-decanoyl-ACP <-> NADP + 13-methyl-3-hydroxy-tetra-decanoyl-ACP in the cytosol. 13-methyl-3-oxo-tetra-decanoyl-ACP:NADP+ oxidoreductase (EC 1.1.1.0), encoded by fabG [AWM73_RS04090] and fabG [AWM73_RS04860] and AWM73_RS02440 and AWM73_RS07955.
- 13-methyl-3-hydroxy-tetra-decanoyl-ACP -> H2O + 13-methyl-trans-tetra-dec-2-enoyl-ACP in the cytosol. 13-methyl-3-hydroxy-tetra-decanoyl-ACP hydro-lyase (EC 4.2.1.0), no gene assigned.